One subsystem of AGORA2 Enterococcus faecium VAN 219, a genome-scale metabolic model of Enterococcus faecium VAN 219, version 2.01: 18 reactions and 3 genes.

1. Hydrolysis of L-alanyl-L-aspartate, EC 3.4.11.23
   L-alanyl-L-aspartate + Water ⇌ L-alanine + L-aspartate  (cytosol)
   Genes: SKQ_RS15130 or SKQ_RS15365 or SKQ_RS06965

2. Hydrolysis of L-alanyl-L-glutamine, EC 3.4.11.23
   L-alanyl-L-glutamine + Water ⇌ L-alanine + L-glutamine  (cytosol)
   Genes: SKQ_RS15130 or SKQ_RS15365 or SKQ_RS06965

3. Hydrolysis of L-alanyl-L-glutamate, EC 3.4.11.23
   L-alanyl-L-glutamate + Water ⇌ L-alanine + L-glutamate  (cytosol)
   Genes: SKQ_RS15130 or SKQ_RS15365 or SKQ_RS06965

4. Hydrolysis of L-alanylglycine, EC 3.4.11.23
   L-alanylglycine + Water ⇌ L-alanine + Glycine  (cytosol)
   Genes: SKQ_RS15130 or SKQ_RS15365 or SKQ_RS06965

5. Hydrolysis of L-alanyl-L-histidine, EC 3.4.11.23
   L-alanyl-L-histidine + Water ⇌ L-alanine + L-histidine  (cytosol)
   Genes: SKQ_RS15130 or SKQ_RS15365 or SKQ_RS06965

6. Hydrolysis of L-alanyl-L-leucine, EC 3.4.11.23
   L-alanyl-L-leucine + Water ⇌ L-alanine + L-leucine  (cytosol)
   Genes: SKQ_RS15130 or SKQ_RS15365 or SKQ_RS06965

7. Hydrolysis of L-alanyl-L-threonine, EC 3.4.11.23
   L-alanyl-L-threonine + Water ⇌ L-alanine + L-threonine  (cytosol)
   Genes: SKQ_RS15130 or SKQ_RS15365 or SKQ_RS06965

8. Hydrolysis of L-methionyl-L-alanine, EC 3.4.11.23
   Water + L-methionyl-L-alanine ⇌ L-alanine + L-methionine  (cytosol)
   Genes: SKQ_RS15130 or SKQ_RS15365 or SKQ_RS06965

9. Hydrolysis of Glycyl-L-methionine, EC 3.4.11.23
   Glycyl-L-methionine + Water ⇌ Glycine + L-methionine  (cytosol)
   Genes: SKQ_RS15130 or SKQ_RS15365 or SKQ_RS06965

10. Hydrolysis of Glycyl-L-asparagine, EC 3.4.11.23
   Glycyl-L-asparagine + Water ⇌ L-asparagine + Glycine  (cytosol)
   Genes: SKQ_RS15130 or SKQ_RS15365 or SKQ_RS06965

11. Hydrolysis of Glycyl-L-aspartate, EC 3.4.11.23
   Glycyl-L-aspartate + Water ⇌ L-aspartate + Glycine  (cytosol)
   Genes: SKQ_RS15130 or SKQ_RS15365 or SKQ_RS06965

12. Hydrolysis of Glycyl-L-glutamine, EC 3.4.11.23
   Glycyl-L-glutamine + Water ⇌ L-glutamine + Glycine  (cytosol)
   Genes: SKQ_RS15130 or SKQ_RS15365 or SKQ_RS06965

13. Hydrolysis of Glycyl-L-glutamate, EC 3.4.11.23
   Glycyl-L-glutamate + Water ⇌ L-glutamate + Glycine  (cytosol)
   Genes: SKQ_RS15130 or SKQ_RS15365 or SKQ_RS06965

14. Hydrolysis of Glycylleucine, EC 3.4.11.2
   Glycylleucine + Water ⇌ Glycine + L-leucine  (cytosol)
   Genes: SKQ_RS15130 or SKQ_RS15365 or SKQ_RS06965

15. Hydrolysis of Glycylphenylalanine, EC 3.4.11.2
   Glycylphenylalanine + Water ⇌ Glycine + L-phenylalanine  (cytosol)
   Genes: SKQ_RS15130 or SKQ_RS15365 or SKQ_RS06965

16. Hydrolysis of Prolylglycine, EC 3.4.13.18
   Glycylproline + Water ⇌ Glycine + L-proline  (cytosol)
   Genes: SKQ_RS15130 or SKQ_RS15365 or SKQ_RS06965

17. Hydrolysis of Glycyl-L-tyrosine, EC 3.4.11.23
   Glycyl-L-tyrosine + Water ⇌ Glycine + L-tyrosine  (cytosol)
   Genes: SKQ_RS15130 or SKQ_RS15365 or SKQ_RS06965

18. Gly-Cys aminopeptidase
   Gly-Cys + Water → L-cysteine + Glycine  (cytosol)
   Genes: SKQ_RS15130 or SKQ_RS15365 or SKQ_RS06965

Subsystem: Peptide metabolism